Reactions with no subsystem in Pseudomonas putida KT2440 (part 1 of 4)
Subsystem of Pseudomonas putida KT2440 SEED model (ModelSEED/ProjectNotebooks), a genome-scale metabolic model of Pseudomonas putida KT2440. It holds 644 reactions and 532 genes.

- Phosphate [extracellular] + 3 Na+ [extracellular] ⇌ Phosphate [cytosol] + 3 Na+ [cytosol]. PIt8 (EC 2.A.58.-.-), encoded by peg.145.
- H+ [extracellular] + D-Glucarate [extracellular] ⇌ H+ [cytosol] + D-Glucarate [cytosol]. glucarate transport in via proton symport (EC 2.A.3.1.-), encoded by (peg.2811) or (peg.3566).
- 2 H2O + NAD + Glucurone ⇌ NADH + 3 H+ + D-Glucarate in the cytosol. D-Glucuronolactone:NAD+ oxidoreductase (EC 1.2.1.3), encoded by peg.2559.
- D-Glucarate → H2O + 2-Dehydro-3-deoxy-D-glucarate in the cytosol. D-glucarate hydro-lyase (EC 4.2.1.40), encoded by peg.4693.
- H2O + 2-Acyl-sn-glycero-3-phosphoglycerol octadec-11-enoyl ⇌ H+ + Glycerophosphoglycerol + octadecenoate in the cytosol. Lysophospholipase L2 (2-acylglycerophosphoglycerol, n-C18:1) (EC 3.1.1.5), encoded by (peg.4490) or (peg.5092).
- H2O + 2-Acyl-sn-glycero-3-phosphoglycerol octadecanoyl ⇌ H+ + Glycerophosphoglycerol + ocdca_C18H35O2 in the cytosol. Lysophospholipase L2 (2-acylglycerophosphoglycerol, n-C18:0) (EC 3.1.1.5), encoded by (peg.4490) or (peg.5092).
- H2O + 1-Acyl-sn-glycero-3-phosphoglycerol dodecanoyl ⇌ H+ + ddca + Glycerophosphoglycerol in the cytosol. Lysophospholipase L1 (2-acylglycerophosphoglycerol, n-C12:0) (periplasm) (EC 3.1.1.5), encoded by (peg.4490) or (peg.5092).
- H2O + 1-Acyl-sn-glycero-3-phosphoethanolamine dodecanoyl ⇌ H+ + Glycerophosphoethanolamine + ddca in the cytosol. Lysophospholipase L1 (2-acylglycerophosphoethanolamine, n-C12:0) (periplasm) (EC 3.1.1.5), encoded by (peg.4490) or (peg.5092).
- H2O + 2-Acyl-sn-glycero-3-phosphoethanolamine hexadec-9-enoyl ⇌ H+ + Glycerophosphoethanolamine + hexadecenoate in the cytosol. Lysophospholipase L2 (2-acylglycerophosphoethanolamine, n-C16:1) (EC 3.1.1.5), encoded by (peg.4490) or (peg.5092).
- H2O + 1-Acyl-sn-glycero-3-phosphoethanolamine hexadec-9-enoyl ⇌ H+ + Glycerophosphoethanolamine + hexadecenoate in the cytosol. Lysophospholipase L1 (2-acylglycerophosphoethanolamine, n-C16:1) (periplasm) (EC 3.1.1.5), encoded by (peg.4490) or (peg.5092).
- H2O + L-2-Lysophosphatidylethanolamine ⇌ H+ + Glycerophosphoethanolamine + octadecenoate in the cytosol. Lysophospholipase L1 (2-acylglycerophosphoethanolamine, n-C18:1) (periplasm) (EC 3.1.1.5), encoded by (peg.4490) or (peg.5092).
- H2O + 2-Acyl-sn-glycero-3-phosphoethanolamine octadec-11-enoyl ⇌ H+ + Glycerophosphoethanolamine + octadecenoate in the cytosol. Lysophospholipase L2 (2-acylglycerophosphoethanolamine, n-C18:1) (EC 3.1.1.5), encoded by (peg.4490) or (peg.5092).
- H2O + 1-Acyl-sn-glycero-3-phosphoethanolamine tetradec-7-enoyl ⇌ H+ + Glycerophosphoethanolamine + tetradecenoate in the cytosol. Lysophospholipase L1 (2-acylglycerophosphoethanolamine, n-C14:1) (periplasm) (EC 3.1.1.5), encoded by (peg.4490) or (peg.5092).
- H2O + 2-Acyl-sn-glycero-3-phosphoethanolamine tetradec-7-enoyl ⇌ H+ + Glycerophosphoethanolamine + tetradecenoate in the cytosol. Lysophospholipase L2 (2-acylglycerophosphoethanolamine, n-C14:1) (EC 3.1.1.5), encoded by (peg.4490) or (peg.5092).
- H2O + 2-Acyl-sn-glycero-3-phosphoethanolamine (n-C18:0) ⇌ H+ + Glycerophosphoethanolamine + ocdca_C18H35O2 in the cytosol. Lysophospholipase L2 (2-acylglycerophosphoethanolamine, n-C18:0) (EC 3.1.1.5), encoded by (peg.4490) or (peg.5092).
- H2O + 1-Acyl-sn-glycero-3-phosphoethanolamine hexadecanoyl ⇌ H+ + Palmitate + Glycerophosphoethanolamine in the cytosol. Lysophospholipase L1 (2-acylglycerophosphoethanolamine, n-C16:0) (periplasm) (EC 3.1.1.5), encoded by (peg.4490) or (peg.5092).
- H2O + 1-Acyl-sn-glycero-3-phosphoglycerol hexadecanoyl ⇌ H+ + Palmitate + Glycerophosphoglycerol in the cytosol. Lysophospholipase L1 (2-acylglycerophosphoglycerol, n-C16:0) (periplasm) (EC 3.1.1.5), encoded by (peg.4490) or (peg.5092).
- H2O + 2-hexadecanoyl-sn-glycerol 3-phosphate ⇌ H+ + Glycerol-3-phosphate + Palmitate in the cytosol. Lysophospholipase L2 (2-acylglycerophosphotidate, n-C16:0) (EC 3.1.1.5), encoded by (peg.4490) or (peg.5092).
- H2O + 1-hexadec-9-enoyl-sn-glycerol 3-phosphate ⇌ H+ + Glycerol-3-phosphate + hexadecenoate in the cytosol. Lysophospholipase L1 (2-acylglycerophosphotidate, n-C16:1) (periplasm) (EC 3.1.1.5), encoded by (peg.4490) or (peg.5092).
- H2O + 2-octadec-11-enoyl-sn-glycerol 3-phosphate ⇌ H+ + Glycerol-3-phosphate + octadecenoate in the cytosol. Lysophospholipase L2 (2-acylglycerophosphotidate, n-C18:1) (EC 3.1.1.5), encoded by (peg.4490) or (peg.5092).
- Glycerol-3-phosphate + CDP-1,2-dioctadecanoylglycerol ⇌ CMP + Phosphatidylglycerophosphate dioctadecanoyl in the cytosol. Phosphatidylglycerol synthase (n-C18:0) (EC 2.7.8.5), encoded by peg.4047.
- H2O + Phosphatidylglycerophosphate dioctadecanoyl → Phosphate + H+ + Phosphatidylglycerol dioctadecanoyl in the cytosol. phosphatidylglycerol phosphate phosphatase (n-C18:0) (EC 3.1.3.27), encoded by peg.513.
- 2 Phosphatidylglycerol dioctadecanoyl ⇌ Glycerol + Stearoylcardiolipin (B. subtilis) in the cytosol. stearoyl-cardiolipin synthase, encoded by peg.5295.
- 2 Diisohexadecanoylphosphatidylglycerol ⇌ Glycerol + Isohexadecanoylcardiolipin (B. subtilis) in the cytosol. isohexadecanoyl-cardiolipin synthase, encoded by peg.5295.
- 2 Diisopentadecanoylphosphatidylglycerol ⇌ Glycerol + Isopentadecanoylcardiolipin (B. subtilis) in the cytosol. isopentadecanoyl-cardiolipin synthase, encoded by peg.5295.
- 2 Diisotetradecanoylphosphatidylglycerol ⇌ Glycerol + Isotetradecanoylcardiolipin (B. subtilis) in the cytosol. isotetradecanoyl-cardiolipin synthase, encoded by peg.5295.
- 2 Phosphatidylglycerol dihexadecanoyl ⇌ Glycerol + Palmitoylcardiolipin (B. subtilis) in the cytosol. palmitoyl-cardiolipin synthase, encoded by peg.5295.
- 2 Diisoheptadecanoylphosphatidylglycerol ⇌ Glycerol + Isoheptadecanoylcardiolipin (B. subtilis) in the cytosol. isoheptadecanoyl-cardiolipin synthase, encoded by peg.5295.
- H2O + Glycerophosphoglycerol ⇌ Glycerol-3-phosphate + Glycerol in the cytosol. Glycerophosphodiester phosphodiesterase (Glycerophosphoglycerol) (EC 3.1.4.46), encoded by peg.2131.
- H2O + 1-octadecanoyl-sn-glycerol 3-phosphate ⇌ H+ + Glycerol-3-phosphate + ocdca_C18H35O2 in the cytosol. Lysophospholipase L1 (2-acylglycerophosphotidate, n-C18:0) (periplasm) (EC 3.1.1.5), encoded by (peg.4490) or (peg.5092).
- Glycerol-3-phosphate + Myristoyl-ACP → ACP + 1-tetradecanoyl-sn-glycerol 3-phosphate in the cytosol. glycerol-3-phosphate acyltransferase (C14:0) (EC 2.3.1.15), encoded by (peg.1507) or (peg.1896 and peg.388).
- Isobutyryl-CoA + ACP ⇌ CoA + isobutyryl-ACP in the cytosol. 2-methylpropionyl-CoA:[acyl-carrier-protein] transferase (EC 2.3.1.0), encoded by peg.1897.
- H+ + Malonyl-acyl-carrierprotein- + isobutyryl-ACP → CO2 + ACP + 4-methyl-3-oxo-pentanoyl-ACP in the cytosol. 2-methylpropionyl-ACP:malonyl-[acyl-carrier-protein] C-acyltransferase (decarboxylating) (EC 2.3.1.0), encoded by peg.1900 and peg.4323.
- Isovaleryl-CoA + ACP ⇌ CoA + isovaleryl-ACP in the cytosol. 3-methylbutanoyl-CoA:[acyl-carrier-protein] transferase (EC 2.3.1.0), encoded by peg.1897.
- H+ + Malonyl-acyl-carrierprotein- + isovaleryl-ACP → CO2 + ACP + 5-methyl-3-oxo-hexanoyl-ACP in the cytosol. 3-methylbutanoyl-ACP:malonyl-[acyl-carrier-protein] C-acyltransferase (decarboxylating) (EC 2.3.1.0), encoded by peg.1900 and peg.4323.
- CoA + 14-methyl-pentadecanoyl-ACP ⇌ fa6coa + ACP in the cytosol. 14-methyl-pentadecanoyl-ACP:[acyl-carrier-protein] transferase (EC 2.3.1.0), encoded by peg.1897.
- fa6coa + 1-isohexadecanoyl-sn-glycerol 3-phosphate → CoA + 1,2-diisohexadecanoyl-sn-glycerol 3-phosphate in the cytosol. isohexadecanoyl-1-acylglycerol-3-phosphate O-acyltransferase (EC 2.3.1.51), encoded by (peg.1829) or (peg.58) or (peg.914).
- CTP + 1,2-diisohexadecanoyl-sn-glycerol 3-phosphate ⇌ PPi + CDP-1,2-diisohexadecanoylglycerol in the cytosol. isohexadecanoyl-phosphatidate cytidylyltransferase (EC 2.7.7.41), encoded by peg.1583.
- Glycerol-3-phosphate + CDP-1,2-diisohexadecanoylglycerol ⇌ CMP + Diisohexadecanoylphosphatidylglycerophosphate in the cytosol. isohexadecanoyl-CDPdiacylglycerol:sn-glycerol-3-phosphate 3-phosphatidyltransferase (EC 2.7.8.5), encoded by peg.4047.
- H2O + Diisohexadecanoylphosphatidylglycerophosphate → Phosphate + H+ + Diisohexadecanoylphosphatidylglycerol in the cytosol. isohexadecanoyl-Phosphatidylglycerophosphate phosphohydrolase (EC 3.1.3.27), encoded by peg.513.
- L-Serine + CDP-1,2-diisohexadecanoylglycerol → CMP + H+ + Diisohexadecanoylphosphatidylserine in the cytosol. isohexadecanoyl-CDPdiacylglycerol-serine O-phosphatidyltransferase (EC 2.7.8.8), encoded by peg.4616.
- 2 H+ + Diisohexadecanoylphosphatidylserine ⇌ CO2 + Diisohexadecanoylphosphatidylethanolamine in the cytosol. isohexadecanoyl-phosphatidylserine decarboxylase (EC 4.1.1.65), encoded by peg.4841.
- ATP + 1,2-Diisohexadecanoyl-sn-glycerol ⇌ ADP + 1,2-diisohexadecanoyl-sn-glycerol 3-phosphate in the cytosol. isohexadecanoyl-Diacylglycerol kinase (EC 2.7.1.107), encoded by (peg.1623) or (peg.2947).
- Glycerol-3-phosphate + fa6coa → CoA + 1-isohexadecanoyl-sn-glycerol 3-phosphate in the cytosol. isohexadecanoyl-glycerol-3-phosphate O-acyltransferase (EC 2.3.1.15), encoded by (peg.1507) or (peg.1896 and peg.388).
- CoA + 12-methyl-tridecanoyl-ACP ⇌ fa1coa + ACP in the cytosol. 12-methyl-tridecanoyl-ACP:[acyl-carrier-protein] transferase (EC 2.3.1.0), encoded by peg.1897.
- Glycerol-3-phosphate + fa1coa → CoA + 1-isotetradecanoyl-sn-glycerol 3-phosphate in the cytosol. isotetradecanoyl-glycerol-3-phosphate O-acyltransferase (EC 2.3.1.15), encoded by (peg.1507) or (peg.1896 and peg.388).
- fa1coa + 1-isotetradecanoyl-sn-glycerol 3-phosphate → CoA + 1,2-diisotetradecanoyl-sn-glycerol 3-phosphate in the cytosol. isotetradecanoyl-1-acylglycerol-3-phosphate O-acyltransferase (EC 2.3.1.51), encoded by (peg.1829) or (peg.58) or (peg.914).
- ATP + 1,2-Diisotetradecanoyl-sn-glycerol ⇌ ADP + 1,2-diisotetradecanoyl-sn-glycerol 3-phosphate in the cytosol. isotetradecanoyl-Diacylglycerol kinase (EC 2.7.1.107), encoded by (peg.1623) or (peg.2947).
- CTP + 1,2-diisotetradecanoyl-sn-glycerol 3-phosphate ⇌ PPi + CDP-1,2-diisotetradecanoylglycerol in the cytosol. isotetradecanoyl-phosphatidate cytidylyltransferase (EC 2.7.7.41), encoded by peg.1583.
- Glycerol-3-phosphate + CDP-1,2-diisotetradecanoylglycerol ⇌ CMP + Diisotetradecanoylphosphatidylglycerophosphate in the cytosol. isotetradecanoyl-CDPdiacylglycerol:sn-glycerol-3-phosphate 3-phosphatidyltransferase (EC 2.7.8.5), encoded by peg.4047.
- H2O + Diisotetradecanoylphosphatidylglycerophosphate → Phosphate + H+ + Diisotetradecanoylphosphatidylglycerol in the cytosol. isotetradecanoyl-Phosphatidylglycerophosphate phosphohydrolase (EC 3.1.3.27), encoded by peg.513.
- L-Serine + CDP-1,2-diisotetradecanoylglycerol → CMP + H+ + Diisotetradecanoylphosphatidylserine in the cytosol. isotetradecanoyl-CDPdiacylglycerol-serine O-phosphatidyltransferase (EC 2.7.8.8), encoded by peg.4616.
- 2 H+ + Diisotetradecanoylphosphatidylserine ⇌ CO2 + Diisotetradecanoylphosphatidylethanolamine in the cytosol. isotetradecanoyl-phosphatidylserine decarboxylase (EC 4.1.1.65), encoded by peg.4841.
- CoA + hexadecanoyl-acp ⇌ Palmitoyl-CoA + ACP in the cytosol. hexadecanoyl-ACP:[acyl-carrier-protein] transferase (EC 2.3.1.2), encoded by peg.1897.
- Glycerol-3-phosphate + Palmitoyl-CoA → CoA + 1-hexadecanoyl-sn-glycerol 3-phosphate in the cytosol. palmitoyl-glycerol-3-phosphate O-acyltransferase (EC 2.3.1.15), encoded by (peg.1507) or (peg.1896 and peg.388).
- H2O + 1-hexadecanoyl-sn-glycerol 3-phosphate ⇌ H+ + Glycerol-3-phosphate + Palmitate in the cytosol. Lysophospholipase L1 (2-acylglycerophosphotidate, n-C16:0) (periplasm) (EC 3.1.1.5), encoded by (peg.4490) or (peg.5092).
- H2O + 2-tetradecanoyl-sn-glycerol 3-phosphate ⇌ H+ + Glycerol-3-phosphate + Myristic acid in the cytosol. Lysophospholipase L2 (2-acylglycerophosphotidate, n-C14:0) (EC 3.1.1.5), encoded by (peg.4490) or (peg.5092).
- Glycerol-3-phosphate + CDP-1,2-diisoheptadecanoylglycerol ⇌ CMP + Diisoheptadecanoylphosphatidylglycerophosphate in the cytosol. isoheptadecanoyl-CDPdiacylglycerol:sn-glycerol-3-phosphate 3-phosphatidyltransferase (EC 2.7.8.5), encoded by peg.4047.
- H2O + Diisoheptadecanoylphosphatidylglycerophosphate → Phosphate + H+ + Diisoheptadecanoylphosphatidylglycerol in the cytosol. isoheptadecanoyl-Phosphatidylglycerophosphate phosphohydrolase (EC 3.1.3.27), encoded by peg.513.
- Glycerol-3-phosphate + fa3coa → CoA + 1-isopentadecanoyl-sn-glycerol 3-phosphate in the cytosol. isopentadecanoyl-glycerol-3-phosphate O-acyltransferase (EC 2.3.1.15), encoded by (peg.1507) or (peg.1896 and peg.388).
- fa3coa + 1-isopentadecanoyl-sn-glycerol 3-phosphate → CoA + 1,2-diisopentadecanoyl-sn-glycerol 3-phosphate in the cytosol. isopentadecanoyl-1-acylglycerol-3-phosphate O-acyltransferase (EC 2.3.1.51), encoded by (peg.1829) or (peg.58) or (peg.914).
- CTP + 1,2-diisopentadecanoyl-sn-glycerol 3-phosphate ⇌ PPi + CDP-1,2-diisopentadecanoylglycerol in the cytosol. isopentadecanoyl-phosphatidate cytidylyltransferase (EC 2.7.7.41), encoded by peg.1583.
- Glycerol-3-phosphate + CDP-1,2-diisopentadecanoylglycerol ⇌ CMP + Diisopentadecanoylphosphatidylglycerophosphate in the cytosol. isopentadecanoyl-CDPdiacylglycerol:sn-glycerol-3-phosphate 3-phosphatidyltransferase (EC 2.7.8.5), encoded by peg.4047.
- H2O + Diisopentadecanoylphosphatidylglycerophosphate → Phosphate + H+ + Diisopentadecanoylphosphatidylglycerol in the cytosol. isopentadecanoyl-Phosphatidylglycerophosphate phosphohydrolase (EC 3.1.3.27), encoded by peg.513.
- L-Serine + CDP-1,2-diisopentadecanoylglycerol → CMP + H+ + Diisopentadecanoylphosphatidylserine in the cytosol. isopentadecanoyl-CDPdiacylglycerol-serine O-phosphatidyltransferase (EC 2.7.8.8), encoded by peg.4616.
- 2 H+ + Diisopentadecanoylphosphatidylserine ⇌ CO2 + Diisopentadecanoylphosphatidylethanolamine in the cytosol. isopentadecanoyl-phosphatidylserine decarboxylase (EC 4.1.1.65), encoded by peg.4841.
- ATP + 1,2-Diisopentadecanoyl-sn-glycerol ⇌ ADP + 1,2-diisopentadecanoyl-sn-glycerol 3-phosphate in the cytosol. isopentadecanoyl-Diacylglycerol kinase (EC 2.7.1.107), encoded by (peg.1623) or (peg.2947).
- Glycerol-3-phosphate + Ubiquinone-8 → Glycerone-phosphate + Ubiquinol-8 in the cytosol. glycerol-3-phosphate dehydrogenase (ubiquinone-8) (EC 1.1.99.5), encoded by peg.1064.
- D-fructose-1-phosphate ⇌ Glycerone-phosphate + D-Glyceraldehyde in the cytosol. D-Fructose 1-phosphate D-glyceraldehyde-3-phosphate-lyase (EC 4.1.2.13), encoded by peg.4893.
- Glycerol-3-phosphate + CDP-1,2-didodecanoylglycerol ⇌ CMP + Phosphatidylglycerophosphate didodecanoyl in the cytosol. Phosphatidylglycerol synthase (n-C12:0) (EC 2.7.8.5), encoded by peg.4047.
- H2O + Phosphatidylglycerophosphate didodecanoyl → Phosphate + H+ + Phosphatidylglycerol didodecanoyl in the cytosol. phosphatidylglycerol phosphate phosphatase (n-C14:0) (EC 3.1.3.27), encoded by peg.513.
- Glycerol-3-phosphate + fa12coa → CoA + 1-anteisoheptadecanoyl-sn-glycerol 3-phosphate in the cytosol. anteisoheptadecanoyl-glycerol-3-phosphate O-acyltransferase (EC 2.3.1.15), encoded by (peg.1507) or (peg.1896 and peg.388).
- fa12coa + 1-anteisoheptadecanoyl-sn-glycerol 3-phosphate → CoA + 1,2-dianteisoheptadecanoyl-sn-glycerol 3-phosphate in the cytosol. anteisoheptadecanoyl-1-acylglycerol-3-phosphate O-acyltransferase (EC 2.3.1.51), encoded by (peg.1829) or (peg.58) or (peg.914).
- CTP + 1,2-dianteisoheptadecanoyl-sn-glycerol 3-phosphate ⇌ PPi + CDP-1,2-dianteisoheptadecanoylglycerol in the cytosol. anteisoheptadecanoyl-phosphatidate cytidylyltransferase (EC 2.7.7.41), encoded by peg.1583.
- L-Serine + CDP-1,2-dianteisoheptadecanoylglycerol → CMP + H+ + Dianteisoheptadecanoylphosphatidylserine in the cytosol. anteisoheptadecanoyl-CDPdiacylglycerol-serine O-phosphatidyltransferase (EC 2.7.8.8), encoded by peg.4616.
- 2 H+ + Dianteisoheptadecanoylphosphatidylserine ⇌ CO2 + Dianteisoheptadecanoylphosphatidylethanolamine in the cytosol. anteisoheptadecanoyl-phosphatidylserine decarboxylase (EC 4.1.1.65), encoded by peg.4841.
- Glycerol-3-phosphate + CDP-1,2-dianteisoheptadecanoylglycerol ⇌ CMP + Dianteisoheptadecanoylphosphatidylglycerophosphate in the cytosol. anteisoheptadecanoyl-CDPdiacylglycerol:sn-glycerol-3-phosphate 3-phosphatidyltransferase (EC 2.7.8.5), encoded by peg.4047.
- H2O + Dianteisoheptadecanoylphosphatidylglycerophosphate → Phosphate + H+ + Dianteisoheptadecanoylphosphatidylglycerol in the cytosol. anteisoheptadecanoyl-Phosphatidylglycerophosphate phosphohydrolase (EC 3.1.3.27), encoded by peg.513.
- 2 Dianteisoheptadecanoylphosphatidylglycerol ⇌ Glycerol + Anteisoheptadecanoylcardiolipin (B. subtilis) in the cytosol. anteisoheptadecanoyl-cardiolipin synthase, encoded by peg.5295.
- 2 Dianteisopentadecanoylphosphatidylglycerol ⇌ Glycerol + Anteisopentadecanoylcardiolipin (B. subtilis) in the cytosol. anteisopentadecanoyl-cardiolipin synthase, encoded by peg.5295.
- Glycerol [cytosol] ⇌ Glycerol [extracellular]. glycerol transport in/out via diffusion reversible, encoded by peg.1067.
- 2 Phosphatidylglycerol ditetradecanoyl ⇌ Glycerol + Myristoylcardiolipin (B. subtilis) in the cytosol. myristoyl-cardiolipin synthase, encoded by peg.5295.
- 40 H2O + 40 ATP + 4.19604e-06 NAD + 3.74869e-06 NADP + 3.63583e-06 CoA + 1.57828e-05 PPi + 3.54761e-06 FAD + 1.12918e-05 Pyridoxal phosphate + 6.96185e-06 S-Adenosyl-L-methionine + 8.02826e-06 AMP + 5.05051e-05 Mn2+ + 6.29882e-06 GDP + 4.2735e-05 Zn2+ + 5.34188e-06 GTP + 8.62664e-06 CMP + 2.89352e-05 Sulfate + 5.78704e-06 CTP + 6.56685e-06 TPP + 4.40917e-05 Cu2+ + 6.94444e-05 Ca2+ + 6.27038e-06 Tetrahydrofolate + 6.92713e-06 CDP + 7.93651e-05 Cl- + 7.67342e-06 GMP + 4.7081e-05 Co2+ + 5.89762e-06 10-Formyltetrahydrofolate + 7.12251e-05 K+ + 7.38771e-06 Riboflavin + 0.000115741 Mg + 1.87688e-05 Spermidine + 6.07829e-06 5-Methyltetrahydrofolate + 6.76407e-05 Bactoprenyl diphosphate + 4.96032e-05 Fe2+ + 4.96032e-05 fe3 + 0.025 DNA + 0.05 mRNA + 0.5 Protein + 7.78089e-06 ACP + 1.49844e-05 core oligosaccharide lipid A + 3.15338e-05 Peptidoglycan polymer (n subunits) + 1.70999e-05 Stearoylcardiolipin (B. subtilis) + 1.77809e-05 Isoheptadecanoylcardiolipin (B. subtilis) + 1.77809e-05 Anteisoheptadecanoylcardiolipin (B. subtilis) → 40 ADP + 40 Phosphate + 40 H+ + Biomass + 7.78089e-06 apo-ACP + 3.15338e-05 Peptidoglycan polymer (n-1 subunits) in the cytosol. Biomass, encoded by BOF.
- Undecaprenyl-diphospho-N-acetylmuramoyl--N-acetylglucosamine-L-ala-D-glu-meso-2-6-diaminopimeloyl-D-ala-D-ala + Peptidoglycan polymer (n-1 subunits) ⇌ Bactoprenyl diphosphate + Peptidoglycan polymer (n subunits) in the cytosol. Peptidoglycan subunit synthesis, encoded by (peg.4622) or (peg.5015) or (peg.565).
- ATP + 1,2-Dianteisoheptadecanoyl-sn-glycerol ⇌ ADP + 1,2-dianteisoheptadecanoyl-sn-glycerol 3-phosphate in the cytosol. anteisoheptadecanoyl-Diacylglycerol kinase (EC 2.7.1.107), encoded by (peg.1623) or (peg.2947).
- H2O + 1-dodecanoyl-sn-glycerol 3-phosphate ⇌ H+ + Glycerol-3-phosphate + ddca in the cytosol. Lysophospholipase L1 (2-acylglycerophosphotidate, n-C12:0) (periplasm) (EC 3.1.1.5), encoded by (peg.4490) or (peg.5092).
- H2O + 2-octadecanoyl-sn-glycerol 3-phosphate ⇌ H+ + Glycerol-3-phosphate + ocdca in the cytosol. Lysophospholipase L2 (2-acylglycerophosphotidate, n-C18:0) (EC 3.1.1.5), encoded by (peg.4490) or (peg.5092).
- Glycerol-3-phosphate + Myristoyl-CoA → CoA + 1-tetradecanoyl-sn-glycerol 3-phosphate in the cytosol. myristoyl-glycerol-3-phosphate O-acyltransferase (EC 2.3.1.15), encoded by (peg.1507) or (peg.1896 and peg.388).
- Myristoyl-CoA + 1-tetradecanoyl-sn-glycerol 3-phosphate → CoA + 1,2-ditetradecanoyl-sn-glycerol 3-phosphate in the cytosol. myristoyl-1-acylglycerol-3-phosphate O-acyltransferase (EC 2.3.1.51), encoded by (peg.1829) or (peg.58) or (peg.914).
- CTP + 1,2-ditetradecanoyl-sn-glycerol 3-phosphate ⇌ PPi + CDP-1,2-ditetradecanoylglycerol in the cytosol. CDP-diacylglycerol synthetase (n-C14:0) (EC 2.7.7.41), encoded by peg.1583.
- L-Serine + CDP-1,2-ditetradecanoylglycerol → CMP + H+ + phosphatidylserine ditetradecanoyl in the cytosol. Phosphatidylserine syntase (n-C14:0) (EC 2.7.8.8), encoded by peg.4616.
- 2 H+ + phosphatidylserine ditetradecanoyl ⇌ CO2 + phosphatidylethanolamine ditetradecanoyl in the cytosol. Phosphatidylserine decarboxylase (n-C14:0) (EC 4.1.1.65), encoded by peg.4841.
- Glycerol-3-phosphate + CDP-1,2-ditetradecanoylglycerol ⇌ CMP + Phosphatidylglycerophosphate ditetradecanoyl in the cytosol. Phosphatidylglycerol synthase (n-C14:0) (EC 2.7.8.5), encoded by peg.4047.
- H2O + Phosphatidylglycerophosphate ditetradecanoyl → Phosphate + H+ + Phosphatidylglycerol ditetradecanoyl in the cytosol. phosphatidylglycerol phosphate phosphatase (n-C14:0) (EC 3.1.3.27), encoded by peg.513.
- ATP + 1,2-Diacyl-sn-glycerol ditetradecanoyl ⇌ ADP + 1,2-ditetradecanoyl-sn-glycerol 3-phosphate in the cytosol. diacylglycerol kinase (n-C14:0) (EC 2.7.1.107), encoded by (peg.1623) or (peg.2947).
- H2O + 1-tetradecanoyl-sn-glycerol 3-phosphate ⇌ H+ + Glycerol-3-phosphate + Myristic acid in the cytosol. Lysophospholipase L1 (2-acylglycerophosphotidate, n-C14:0) (periplasm) (EC 3.1.1.5), encoded by (peg.4490) or (peg.5092).
- Glycerol-3-phosphate + Palmitoyl-ACP → ACP + 1-hexadecanoyl-sn-glycerol 3-phosphate in the cytosol. glycerol-3-phosphate acyltransferase (C16:0) (EC 2.3.1.15), encoded by (peg.1507) or (peg.1896 and peg.388).
- CoA + 13-methyl-tetra-decanoyl-ACP ⇌ fa3coa + ACP in the cytosol. 13-methyl-tetra-decanoyl-ACP:[acyl-carrier-protein] transferase (EC 2.3.1.0), encoded by peg.1897.
- CoA + 12-methyl-tetra-decanoyl-ACP ⇌ fa4coa + ACP in the cytosol. 12-methyl-tetra-decanoyl-ACP:[acyl-carrier-protein] transferase (EC 2.3.1.0), encoded by peg.1897.
- Glycerol-3-phosphate + fa4coa → CoA + 1-anteisopentadecanoyl-sn-glycerol 3-phosphate in the cytosol. anteisopentadecanoyl-glycerol-3-phosphate O-acyltransferase (EC 2.3.1.15), encoded by (peg.1507) or (peg.1896 and peg.388).
- fa4coa + 1-anteisopentadecanoyl-sn-glycerol 3-phosphate → CoA + 1,2-dianteisopentadecanoyl-sn-glycerol 3-phosphate in the cytosol. anteisopentadecanoyl-1-acylglycerol-3-phosphate O-acyltransferase (EC 2.3.1.51), encoded by (peg.1829) or (peg.58) or (peg.914).
- ATP + 1,2-Dianteisopentadecanoyl-sn-glycerol ⇌ ADP + 1,2-dianteisopentadecanoyl-sn-glycerol 3-phosphate in the cytosol. anteisopentadecanoyl-Diacylglycerol kinase (EC 2.7.1.107), encoded by (peg.1623) or (peg.2947).
- CTP + 1,2-dianteisopentadecanoyl-sn-glycerol 3-phosphate ⇌ PPi + CDP-1,2-dianteisopentadecanoylglycerol in the cytosol. anteisopentadecanoyl-phosphatidate cytidylyltransferase (EC 2.7.7.41), encoded by peg.1583.
- L-Serine + CDP-1,2-dianteisopentadecanoylglycerol → CMP + H+ + Dianteisopentadecanoylphosphatidylserine in the cytosol. anteisopentadecanoyl-CDPdiacylglycerol-serine O-phosphatidyltransferase (EC 2.7.8.8), encoded by peg.4616.
- 2 H+ + Dianteisopentadecanoylphosphatidylserine ⇌ CO2 + Dianteisopentadecanoylphosphatidylethanolamine in the cytosol. anteisopentadecanoyl-phosphatidylserine decarboxylase (EC 4.1.1.65), encoded by peg.4841.
- Glycerol-3-phosphate + CDP-1,2-dianteisopentadecanoylglycerol ⇌ CMP + Dianteisopentadecanoylphosphatidylglycerophosphate in the cytosol. anteisopentadecanoyl-CDPdiacylglycerol:sn-glycerol-3-phosphate 3-phosphatidyltransferase (EC 2.7.8.5), encoded by peg.4047.
- H2O + Dianteisopentadecanoylphosphatidylglycerophosphate → Phosphate + H+ + Dianteisopentadecanoylphosphatidylglycerol in the cytosol. anteisopentadecanoyl-Phosphatidylglycerophosphate phosphohydrolase (EC 3.1.3.27), encoded by peg.513.
- 2-Methylbutyryl-CoA + ACP ⇌ CoA + 2-methylbutyryl-ACP in the cytosol. 2-methylbutanoyl-CoA:[acyl-carrier-protein] transferase (EC 2.3.1.0), encoded by peg.1897.
- H+ + Malonyl-acyl-carrierprotein- + 2-methylbutyryl-ACP → CO2 + ACP + 4-methyl-3-oxo-hexanoyl-ACP in the cytosol. 4-methyl-3-oxo-hexanoyl-ACP:malonyl-[acyl-carrier-protein] C-acyltransferase (decarboxylating) (EC 2.3.1.0), encoded by peg.1900 and peg.4323.
- CoA + Myristoyl-ACP ⇌ Myristoyl-CoA + ACP in the cytosol. tetradecanoyl-ACP:[acyl-carrier-protein] transferase (EC 2.3.1.1), encoded by peg.1897.
- CoA + 14-methyl-hexa-decanoyl-ACP ⇌ fa12coa + ACP in the cytosol. 14-methyl-hexa-decanoyl-ACP:[acyl-carrier-protein] transferase (EC 2.3.1.0), encoded by peg.1897.
- CoA + 15-methyl-hexa-decanoyl-ACP ⇌ fa11coa + ACP in the cytosol. 15-methyl-hexa-decanoyl-ACP:[acyl-carrier-protein] transferase (EC 2.3.1.0), encoded by peg.1897.
- fa11coa + 1-isoheptadecanoyl-sn-glycerol 3-phosphate → CoA + 1,2-diisoheptadecanoyl-sn-glycerol 3-phosphate in the cytosol. isoheptadecanoyl-1-acylglycerol-3-phosphate O-acyltransferase (EC 2.3.1.51), encoded by (peg.1829) or (peg.58) or (peg.914).
- ATP + 1,2-Diisoheptadecanoyl-sn-glycerol ⇌ ADP + 1,2-diisoheptadecanoyl-sn-glycerol 3-phosphate in the cytosol. isoheptadecanoyl-Diacylglycerol kinase (EC 2.7.1.107), encoded by (peg.1623) or (peg.2947).
- CTP + 1,2-diisoheptadecanoyl-sn-glycerol 3-phosphate ⇌ PPi + CDP-1,2-diisoheptadecanoylglycerol in the cytosol. isoheptadecanoyl-phosphatidate cytidylyltransferase (EC 2.7.7.41), encoded by peg.1583.
- L-Serine + CDP-1,2-diisoheptadecanoylglycerol → CMP + H+ + Diisoheptadecanoylphosphatidylserine in the cytosol. isoheptadecanoyl-CDPdiacylglycerol-serine O-phosphatidyltransferase (EC 2.7.8.8), encoded by peg.4616.
- 2 H+ + Diisoheptadecanoylphosphatidylserine ⇌ CO2 + Diisoheptadecanoylphosphatidylethanolamine in the cytosol. isoheptadecanoyl-phosphatidylserine decarboxylase (EC 4.1.1.65), encoded by peg.4841.
- Glycerol-3-phosphate + fa11coa → CoA + 1-isoheptadecanoyl-sn-glycerol 3-phosphate in the cytosol. isoheptadecanoyl-glycerol-3-phosphate O-acyltransferase (EC 2.3.1.15), encoded by (peg.1507) or (peg.1896 and peg.388).
- CoA + Octodecanoyl-ACP ⇌ strcoa + ACP in the cytosol. stearyl-ACP:[acyl-carrier-protein] transferase (EC 2.3.1.3), encoded by peg.1897.
- strcoa + 1-octadecanoyl-sn-glycerol 3-phosphate → CoA + 1,2-dioctadecanoyl-sn-glycerol 3-phosphate in the cytosol. stearoyl-1-acylglycerol-3-phosphate O-acyltransferase (EC 2.3.1.51), encoded by (peg.1829) or (peg.58) or (peg.914).
- CTP + 1,2-dioctadecanoyl-sn-glycerol 3-phosphate ⇌ PPi + CDP-1,2-dioctadecanoylglycerol in the cytosol. CDP-diacylglycerol synthetase (n-C18:0) (EC 2.7.7.41), encoded by peg.1583.
- L-Serine + CDP-1,2-dioctadecanoylglycerol → CMP + H+ + phosphatidylserine dioctadecanoyl in the cytosol. Phosphatidylserine syntase (n-C18:0) (EC 2.7.8.8), encoded by peg.4616.
- 2 H+ + phosphatidylserine dioctadecanoyl ⇌ CO2 + phosphatidylethanolamine dioctadecanoyl in the cytosol. Phosphatidylserine decarboxylase (n-C18:0) (EC 4.1.1.65), encoded by peg.4841.
- ATP + 1,2-Diacyl-sn-glycerol dioctadecanoyl ⇌ ADP + 1,2-dioctadecanoyl-sn-glycerol 3-phosphate in the cytosol. diacylglycerol kinase (n-C18:0) (EC 2.7.1.107), encoded by (peg.1623) or (peg.2947).
- Glycerol-3-phosphate + strcoa → CoA + 1-octadecanoyl-sn-glycerol 3-phosphate in the cytosol. stearoyl-glycerol-3-phosphate O-acyltransferase (EC 2.3.1.15), encoded by (peg.1507) or (peg.1896 and peg.388).
- H2O + 1-octadecanoyl-sn-glycerol 3-phosphate ⇌ H+ + Glycerol-3-phosphate + ocdca in the cytosol. Lysophospholipase L1 (2-acylglycerophosphotidate, n-C18:0) (periplasm) (EC 3.1.1.5), encoded by (peg.4490) or (peg.5092).
- Glycerol-3-phosphate + CDP-1,2-dihexadecanoylglycerol ⇌ CMP + Phosphatidylglycerophosphate dihexadecanoyl in the cytosol. Phosphatidylglycerol synthase (n-C16:0) (EC 2.7.8.5), encoded by peg.4047.
- H2O + Phosphatidylglycerophosphate dihexadecanoyl → Phosphate + H+ + Phosphatidylglycerol dihexadecanoyl in the cytosol. phosphatidylglycerol phosphate phosphatase (n-C16:0) (EC 3.1.3.27), encoded by peg.513.
- H2O + 2-octadecanoyl-sn-glycerol 3-phosphate ⇌ H+ + Glycerol-3-phosphate + ocdca_C18H35O2 in the cytosol. Lysophospholipase L2 (2-acylglycerophosphotidate, n-C18:0) (EC 3.1.1.5), encoded by (peg.4490) or (peg.5092).
- Glycerol-3-phosphate + Tetradecenoyl-ACP → ACP + 1-tetradec-7-enoyl-sn-glycerol 3-phosphate in the cytosol. glycerol-3-phosphate acyltransferase (C14:1) (EC 2.3.1.15), encoded by (peg.1507) or (peg.1896 and peg.388).
- Tetradecenoyl-ACP + 1-tetradec-7-enoyl-sn-glycerol 3-phosphate → ACP + 1,2-ditetradec-7-enoyl-sn-glycerol 3-phosphate in the cytosol. 1-tetradec-7-enoyl-sn-glycerol 3-phosphate O-acyltransferase (n-C14:1) (EC 2.3.1.51), encoded by (peg.1829) or (peg.58) or (peg.914).
- ATP + 1,2-Diacyl-sn-glycerol ditetradec-7-enoyl ⇌ ADP + 1,2-ditetradec-7-enoyl-sn-glycerol 3-phosphate in the cytosol. diacylglycerol kinase (n-C14:1) (EC 2.7.1.107), encoded by (peg.1623) or (peg.2947).
- CTP + 1,2-ditetradec-7-enoyl-sn-glycerol 3-phosphate ⇌ PPi + CDP-1,2-ditetradec-7-enoylglycerol in the cytosol. CDP-diacylglycerol synthetase (n-C14:1) (EC 2.7.7.41), encoded by peg.1583.
- L-Serine + CDP-1,2-ditetradec-7-enoylglycerol → CMP + H+ + phosphatidylserine ditetradec-7-enoyl in the cytosol. Phosphatidylserine syntase (n-C14:1) (EC 2.7.8.8), encoded by peg.4616.
- 2 H+ + phosphatidylserine ditetradec-7-enoyl ⇌ CO2 + phosphatidylethanolamine ditetradec-7-enoyl in the cytosol. Phosphatidylserine decarboxylase (n-C14:1) (EC 4.1.1.65), encoded by peg.4841.
- Glycerol-3-phosphate + CDP-1,2-ditetradec-7-enoylglycerol ⇌ CMP + Phosphatidylglycerophosphate ditetradec-7-enoyl in the cytosol. Phosphatidylglycerol synthase (n-C14:1) (EC 2.7.8.5), encoded by peg.4047.
- H2O + Phosphatidylglycerophosphate ditetradec-7-enoyl → Phosphate + H+ + Phosphatidylglycerol ditetradec-7-enoyl in the cytosol. phosphatidylglycerol phosphate phosphatase (n-C14:1) (EC 3.1.3.27), encoded by peg.513.
- H2O + 1-tetradec-7-enoyl-sn-glycerol 3-phosphate ⇌ H+ + Glycerol-3-phosphate + tetradecenoate in the cytosol. Lysophospholipase L1 (2-acylglycerophosphotidate, n-C14:1) (periplasm) (EC 3.1.1.5), encoded by (peg.4490) or (peg.5092).
- Glycerol-3-phosphate + Dodecanoyl-ACP → ACP + 1-dodecanoyl-sn-glycerol 3-phosphate in the cytosol. glycerol-3-phosphate acyltransferase (C12:0) (EC 2.3.1.15), encoded by (peg.1507) or (peg.1896 and peg.388).
- Dodecanoyl-ACP + 1-dodecanoyl-sn-glycerol 3-phosphate → ACP + 1,2-didodecanoyl-sn-glycerol 3-phosphate in the cytosol. 1-tetradecanoyl-sn-glycerol 3-phosphate O-acyltransferase (n-C12:0) (EC 2.3.1.51), encoded by (peg.1829) or (peg.58) or (peg.914).
- ATP + 1,2-Diacyl-sn-glycerol didodecanoyl ⇌ ADP + 1,2-didodecanoyl-sn-glycerol 3-phosphate in the cytosol. diacylglycerol kinase (n-C12:0) (EC 2.7.1.107), encoded by (peg.1623) or (peg.2947).
- CTP + 1,2-didodecanoyl-sn-glycerol 3-phosphate ⇌ PPi + CDP-1,2-didodecanoylglycerol in the cytosol. CDP-diacylglycerol synthetase (n-C12:0) (EC 2.7.7.41), encoded by peg.1583.
- L-Serine + CDP-1,2-didodecanoylglycerol → CMP + H+ + phosphatidylserine didodecanoyl in the cytosol. Phosphatidylserine syntase (n-C12:0) (EC 2.7.8.8), encoded by peg.4616.
- 2 H+ + phosphatidylserine didodecanoyl ⇌ CO2 + phosphatidylethanolamine didodecanoyl in the cytosol. Phosphatidylserine decarboxylase (n-C12:0) (EC 4.1.1.65), encoded by peg.4841.
- Glycerol-3-phosphate + CDP-1,2-dihexadec-9-enoylglycerol ⇌ CMP + Phosphatidylglycerophosphate dihexadec-9-enoyl in the cytosol. Phosphatidylglycerol synthase (n-C16:1) (EC 2.7.8.5), encoded by peg.4047.
- H2O + Phosphatidylglycerophosphate dihexadec-9-enoyl → Phosphate + H+ + Phosphatidylglycerol dihexadec-9-enoyl in the cytosol. phosphatidylglycerol phosphate phosphatase (n-C16:1) (EC 3.1.3.27), encoded by peg.513.
- H2O + 2-tetradec-7-enoyl-sn-glycerol 3-phosphate ⇌ H+ + Glycerol-3-phosphate + tetradecenoate in the cytosol. Lysophospholipase L2 (2-acylglycerophosphotidate, n-C14:1) (EC 3.1.1.5), encoded by (peg.4490) or (peg.5092).
- Glycerol-3-phosphate + Octadecanoyl-ACP → ACP + 1-octadecanoyl-sn-glycerol 3-phosphate in the cytosol. glycerol-3-phosphate acyltransferase (C18:0) (EC 2.3.1.15), encoded by (peg.1507) or (peg.1896 and peg.388).
- Octadecanoyl-ACP + 1-octadecanoyl-sn-glycerol 3-phosphate → ACP + 1,2-dioctadecanoyl-sn-glycerol 3-phosphate in the cytosol. 1-octadecanoyl-sn-glycerol 3-phosphate O-acyltransferase (n-C18:0) (EC 2.3.1.51), encoded by (peg.1829) or (peg.58) or (peg.914).
- Glycerol-3-phosphate + 2-Demethylmenaquinone 8 → Glycerone-phosphate + 2-Demethylmenaquinol 8 in the cytosol. glycerol-3-phosphate dehydrogenase (demethylmenaquinone-8) (EC 1.1.99.5), encoded by peg.1064.
- Fumarate + 2-Demethylmenaquinol 8 ⇌ Succinate + 2-Demethylmenaquinone 8 in the cytosol. fumarate reductase (EC 1.3.99.1), encoded by peg.4137 and peg.4138 and peg.4139 and peg.4140.
- Fumarate + Menaquinol 8 ⇌ Succinate + Menaquinone 8 in the cytosol. fumarate reductase (EC 1.3.99.1), encoded by peg.4137 and peg.4138 and peg.4139 and peg.4140.
- Succinate [extracellular] + H+ [extracellular] ⇌ Succinate [cytosol] + H+ [cytosol]. succinate transporter in/out via proton symport (EC 2.A.56.-.-), encoded by (peg.1159) or (peg.2036).
- H2O + NADP + 4-Oxobutanoate ⇌ NADPH + Succinate + 2 H+ in the cytosol. Succinate-semialdehyde:NADP+ oxidoreductase (EC 1.2.1.16), encoded by (peg.211) or (peg.2466) or (peg.3125) or (peg.4365).
- Succinate [extracellular] + 2 H+ [extracellular] ⇌ Succinate [cytosol] + 2 H+ [cytosol]. succinate transport via proton symport (2 H), encoded by peg.1178.
- H2O + NAD + 4-Oxobutanoate ⇌ NADH + Succinate + 2 H+ in the cytosol. Succinate-semialdehyde:NAD+ oxidoreductase (EC 1.2.1.16), encoded by (peg.2466) or (peg.3125).
- Succinate + Ubiquinone-8 ⇌ Fumarate + Ubiquinol-8 in the cytosol. succinate dehydrogenase (irreversible) (EC 1.3.99.1), encoded by peg.4137 and peg.4138 and peg.4139 and peg.4140.
- H+ [extracellular] + Fumarate [extracellular] ⇌ H+ [cytosol] + Fumarate [cytosol]. fumarate transport in/out via proton symport (EC 2.A.56.-.-), encoded by (peg.1159) or (peg.2036).